A KEGG organism pathway
Organism: Pseudomonas paraeruginosa (Prokaryotes > Bacteria > other Gammaproteobacteria > Pseudomonas)
Projected from a reference pathway through KEGG orthologs, so not all of it need apply to this organism.
Only part of this genome's gene assignments is listed here.

Reactions:
L-Seryl-tRNA(Sec) + Selenophosphoric acid => L-Selenocysteinyl-tRNA(Sec). L-Seryl-tRNA(Sec) + Selenophosphoric acid <=> L-Selenocysteinyl-tRNA(Sec) + Orthophosphate (R08219, EC 2.9.1.1). Catalysed by L-seryl-tRNA(Ser) seleniumtransferase: B7D75_25025.
Selenate => Adenylyl selenate. ATP + Selenate <=> Diphosphate + Adenylyl selenate (R04929, EC 2.7.7.4). Catalysed by bifunctional enzyme CysN/CysC: B7D75_22870; sulfate adenylyltransferase subunit 2: B7D75_22875.
Se-Methyl-L-selenocysteine => Methaneselenol. Se-Methyl-L-selenocysteine + H2O <=> Pyruvate + Ammonia + Methaneselenol (R09366, EC 4.4.1.1). Catalysed by cystathionine gamma-lyase: B7D75_02010.
L-Selenomethionine => Methaneselenol. L-Selenomethionine + H2O <=> Methaneselenol + Ammonia + 2-Oxobutanoate (R04770, EC 4.4.1.1). Catalysed by cystathionine gamma-lyase: B7D75_02010.
L-Selenomethionine => Selenomethionyl-tRNA(Met). ATP + L-Selenomethionine + tRNA(Met) <=> AMP + Diphosphate + Selenomethionyl-tRNA(Met) (R04773, EC 6.1.1.10). Catalysed by methionyl-tRNA synthetase: metG (B7D75_07620).
Selenite => Hydrogen selenide. Hydrogen selenide + 3 NADP+ + 3 H2O <=> Selenite + 3 NADPH + 5 H+ (R03596, EC 1.8.1.9). Catalysed by thioredoxin reductase (NADPH): trxB (B7D75_11930).
Methylselenic acid => Methaneselenol. 2 NADPH + 2 H+ + Methylselenic acid <=> 2 NADP+ + 2 H2O + Methaneselenol (R09372, EC 1.8.1.9). Catalysed by thioredoxin reductase (NADPH): trxB.

This pathway is Selenocompound metabolism - Pseudomonas paraeruginosa.
KEGG pathway ppaa00450
Class: Metabolism > Metabolism of other amino acids
